One subsystem of 425254.0 (lanl/friendlyNets), a genome-scale metabolic model of Cellulosilyticum ruminicola: 3 reactions and 2 genes.
The model file names no subsystems; reactions are grouped by the subsystem or pathway that their identifiers have in BiGG, VMH, KEGG or MetaCyc, so a group may be only a fragment of its pathway.

1. ATP:D-fructose-6-phosphate 1-phosphotransferase, EC 2.7.1.11
   D-fructose-6-phosphate + ATP → D-fructose-1,6-bisphosphate + ADP + H+  (cytosol)
   Genes: WP_054741533.1

2. D-fructose-1,6-bisphosphate D-glyceraldehyde-3-phosphate-lyase (glycerone-phosphate-forming), EC 4.1.2.13
   D-fructose-1,6-bisphosphate ⇌ Glycerone-phosphate + Glyceraldehyde3-phosphate  (cytosol)
   Genes: WP_054740320.1

3. S-(hydroxymethyl)glutathione synthase, EC 4.4.1.22
   Formaldehyde + GSH ⇌ S-(Hydroxymethyl)glutathione  (cytosol)

Subsystem: Methane metabolism